Path2Models BMID000000142802: Ubiquinone and other terpenoid-quinone biosynthesis
Organism: Listeria monocytogenes SLCC5850
13 reactions and 10 genes.
The model assigns no subsystems; reactions are grouped by the KEGG pathway of their KEGG reaction, so a group may be only a fragment of its pathway. Arrows are two-way because the pipeline did not curate directions.

reaction | equation | compartment | EC | gene rule | PMID
MNXR32993_i: 4-(2-carboxyphenyl)-4-oxobutanoyl-CoA dehydratase (cyclizing) | H2O + 1,4-dihydroxy-2-naphthoyl-CoA(4-) ⇌ H(+) + 4-(2'-carboxyphenyl)-4-oxobutyryl-CoA | intracellular | 4.1.3.36 | LMOSLCC5850_1736 | -
MNXR33936_i: O-Succinylbenzoate:CoA ligase (AMP-forming) | diphosphate(3-) + AMP + 4-(2'-carboxyphenyl)-4-oxobutyryl-CoA ⇌ CoA + 2-succinatobenzoate + ATP | intracellular | 6.2.1.26 | LMOSLCC5850_1735 | -
MNXR4945_i: (1R,6R)-6-hydroxy-2-succinylcyclohexa-2,4-diene-1-carboxylate hydrolyase (2-succinylbenzoate-forming) | 2-succinatobenzoate + H2O ⇌ (1R,6R)-2-(3-carboxylatopropanoyl)-6-hydroxycyclohexa-2,4-diene-1-carboxylate | intracellular | 4.2.1.113 | LMOSLCC5850_2524 | -
MNXR57288_i: 2-succinyl-6-hydroxy-2,4-cyclohexadiene-1-carboxylate synthase | (1R,6R)-2-(3-carboxylatopropanoyl)-6-hydroxycyclohexa-2,4-diene-1-carboxylate + pyruvate ⇌ 2-succinyl-5-enolpyruvyl-6-hydroxy-3-cyclohexene-1-carboxylate | intracellular | 4.2.99.20 | LMOSLCC5850_1737 | -
MNXR57284_i: 2-succinyl-5-enolpyruvyl-6-hydroxy-3-cyclohexene-1-carboxylate synthase | H(+) + 2-oxoglutarate + isochorismate(2-) ⇌ CO(2) + 2-succinyl-5-enolpyruvyl-6-hydroxy-3-cyclohexene-1-carboxylate | intracellular | 2.2.1.9 | LMOSLCC5850_1738 | -
MNXR59899_i: all-trans-polyprenyl diphosphate:1,4-dihydroxy-2-naphthoate polyprenyltransferase | 1,4-dihydroxy-2-naphthoate + all-trans-Octaprenyl diphosphate ⇌ diphosphate(3-) + CO(2) + 2-Demethylmenaquinone | intracellular | 2.5.1.74 | LMOSLCC5850_1740 | -
MNXR59755_i: S-adenosyl-L-methione:demethylmenaquinone methyltransferase | H(+) + S-adenosyl-L-homocysteine + Menaquinone ⇌ S-adenosyl-L-methionine + 2-Demethylmenaquinone | intracellular | 2.1.1.163 | LMOSLCC5850_1993 | -
MNXR60302_i: R06859 | H(+) + Phylloquinone + S-adenosyl-L-homocysteine ⇌ S-adenosyl-L-methionine + demethylphylloquinone | intracellular | 2.1.1.163 | LMOSLCC5850_1993 | -
MNXR60301_i: R06858 | 1,4-dihydroxy-2-naphthoate + Phytyl diphosphate ⇌ diphosphate(3-) + CO(2) + demethylphylloquinone | intracellular | 2.5.1.- | LMOSLCC5850_1740 | -
MNXR60917_i: R08774 | S-adenosyl-L-homocysteine + 2-Polyprenyl-3-methyl-6-methoxy-1,4-benzoquinone ⇌ S-adenosyl-L-methionine + 2-Polyprenyl-6-methoxy-1,4-benzoquinone | intracellular | 2.1.1.201 | LMOSLCC5850_1993 | -
MNXR56039_i: methyltransferase | H(+) + S-adenosyl-L-homocysteine + 2-Octaprenyl-3-methyl-6-methoxy-1,4-benzoquinone ⇌ S-adenosyl-L-methionine + 6-methoxy-2-octaprenyl-1,4-benzoquinone | intracellular | 2.1.1.163, 2.1.1.201 | LMOSLCC5850_1993 | -
MNXR3070_i: chorismate hydroxymutase | chorismate(2-) ⇌ isochorismate(2-) | intracellular | 5.4.4.2, 5.4.99.6 | LMOSLCC5850_1739 | -
MNXR32524_i: L-tyrosine:2-oxoglutarate aminotransferase | 2-oxoglutarate + L-tyrosine zwitterion ⇌ 3-(4-hydroxyphenyl)pyruvate + L-glutamate | intracellular | 2.6.1.1, 2.6.1.5, 2.6.1.57, 2.6.1.9 | LMOSLCC5850_1959 or LMOSLCC5850_1987 | -